One subsystem of model_acidophilus_test (BioSystemsUM/biomeneco), a genome-scale metabolic model of an organism or community that the file does not name: 14 reactions.

1. L-Leucine + H2O + NAD+ <=> 4-Methyl-2-oxopentanoate + Ammonia + NADH + H+, EC 1.4.1.9
   H2O + NAD+ + L-Leucine <=> H+ + Ammonia + NADH + 4-Methyl-2-oxopentanoate  (inside)

2. L-Leucine + 2-Oxoglutarate <=> 4-Methyl-2-oxopentanoate + L-Glutamate, EC 2.6.1.42, 2.6.1.67, 2.6.1.6
   L-Leucine + 2-Oxoglutarate <=> L-Glutamate + 4-Methyl-2-oxopentanoate  (inside)

3. L-Isoleucine + 2-Oxoglutarate <=> (S)-3-Methyl-2-oxopentanoic acid + L-Glutamate, EC 2.6.1.42
   L-Isoleucine + 2-Oxoglutarate <=> L-Glutamate + (S)-3-Methyl-2-oxopentanoic acid  (inside)

4. L-Valine + 2-Oxoglutarate <=> 3-Methyl-2-oxobutanoic acid + L-Glutamate, EC 2.6.1.42, 2.6.1.6
   2-Oxoglutarate + L-Valine <=> L-Glutamate + 3-Methyl-2-oxobutanoic acid  (inside)

5. L-Valine + H2O + NAD+ <=> 3-Methyl-2-oxobutanoic acid + Ammonia + NADH + H+, EC 1.4.1.9, 1.4.1.23
   H2O + NAD+ + L-Valine <=> H+ + Ammonia + NADH + 3-Methyl-2-oxobutanoic acid  (inside)

6. (R)-Methylmalonyl-CoA <=> (S)-Methylmalonyl-CoA, EC 5.1.99.1
   (R)-Methylmalonyl-CoA <=> (S)-Methylmalonyl-CoA  (inside)

7. ATP + Propanoyl-CoA + HCO3- <=> ADP + Orthophosphate + (S)-Methylmalonyl-CoA, EC 6.4.1.3
   ATP + Propanoyl-CoA + HCO3- <=> ADP + Orthophosphate + (S)-Methylmalonyl-CoA  (inside)

8. (S)-Methylmalonyl-CoA + H2O <=> Methylmalonate + CoA, EC 3.1.2.17
   H2O + (S)-Methylmalonyl-CoA <=> Methylmalonate + CoA  (inside)

9. (R)-Methylmalonyl-CoA <=> Succinyl-CoA, EC 5.4.99.2
   (R)-Methylmalonyl-CoA <=> Succinyl-CoA  (inside)

10. Succinyl-CoA + Acetoacetate <=> Succinate + Acetoacetyl-CoA, EC 2.8.3.5
   Acetoacetate + Succinyl-CoA <=> Acetoacetyl-CoA + Succinate  (inside)

11. ATP + Acetoacetate + CoA <=> AMP + Diphosphate + Acetoacetyl-CoA, EC 6.2.1.16
   Acetoacetate + ATP + CoA <=> Diphosphate + AMP + Acetoacetyl-CoA  (inside)

12. 2 Acetyl-CoA <=> CoA + Acetoacetyl-CoA, EC 2.3.1.9, 2.3.1.16
   2 Acetyl-CoA <=> Acetoacetyl-CoA + CoA  (inside)

13. (S)-3-Hydroxy-3-methylglutaryl-CoA + CoA <=> Acetyl-CoA + H2O + Acetoacetyl-CoA, EC 2.3.3.10
   (S)-3-Hydroxy-3-methylglutaryl-CoA + CoA <=> H2O + Acetoacetyl-CoA + Acetyl-CoA  (inside)

14. (S)-3-Hydroxy-3-methylglutaryl-CoA <=> Acetyl-CoA + Acetoacetate, EC 4.1.3.4
   (S)-3-Hydroxy-3-methylglutaryl-CoA <=> Acetoacetate + Acetyl-CoA  (inside)

Subsystem: Valine, leucine and isoleucine degradation